Pathway: Biosynthesis of nucleotide sugars - Rhodoluna lacicola
KEGG pathway rla01250
Organism: Rhodoluna lacicola (Prokaryotes > Bacteria > Actinomycetota > Rhodoluna)
The steps and any description are KEGG's general ones. This genome's genes are matched to them by orthology.
Class: Pathway map

UDP-MurNAc biosynthesis, Fru-6P => UDP-MurNAc (module M00995, complete in this genome)
(1) D-Fructose 6-phosphate => D-Glucosamine 6-phosphate. L-Glutamine + D-Fructose 6-phosphate <=> L-Glutamate + D-Glucosamine 6-phosphate (R00768, EC 2.6.1.16). Catalysed by glutamine---fructose-6-phosphate transaminase (isomerizing): Rhola_00012060.
(2) D-Glucosamine 6-phosphate => alpha-D-Glucosamine 1-phosphate. alpha-D-Glucosamine 1-phosphate <=> D-Glucosamine 6-phosphate (R02060, EC 5.4.2.10). Catalysed by phosphoglucosamine mutase: Rhola_00012090.
(3) alpha-D-Glucosamine 1-phosphate => N-Acetyl-alpha-D-glucosamine 1-phosphate. Acetyl-CoA + alpha-D-Glucosamine 1-phosphate <=> CoA + N-Acetyl-alpha-D-glucosamine 1-phosphate (R05332, EC 2.3.1.157). Catalysed by bifunctional UDP-N-acetylglucosamine pyrophosphorylase / glucosamine-1-phosphate N-acetyltransferase: Rhola_00010160.
(4) N-Acetyl-alpha-D-glucosamine 1-phosphate => UDP-N-acetyl-alpha-D-glucosamine. UTP + N-Acetyl-alpha-D-glucosamine 1-phosphate <=> Diphosphate + UDP-N-acetyl-alpha-D-glucosamine (R00416, EC 2.7.7.23). Catalysed by bifunctional UDP-N-acetylglucosamine pyrophosphorylase / glucosamine-1-phosphate N-acetyltransferase: Rhola_00010160.
(5) UDP-N-acetyl-alpha-D-glucosamine => UDP-N-acetyl-3-(1-carboxyvinyl)-D-glucosamine. Phosphoenolpyruvate + UDP-N-acetyl-alpha-D-glucosamine <=> UDP-N-acetyl-3-(1-carboxyvinyl)-D-glucosamine + Orthophosphate (R00660, EC 2.5.1.7). Catalysed by UDP-N-acetylglucosamine 1-carboxyvinyltransferase: Rhola_00010640.
(6) UDP-N-acetyl-3-(1-carboxyvinyl)-D-glucosamine => UDP-N-acetylmuramate. UDP-N-acetylmuramate + NAD+ <=> UDP-N-acetyl-3-(1-carboxyvinyl)-D-glucosamine + NADH + H+ (R03191, EC 1.3.1.98). Catalysed by UDP-N-acetylmuramate dehydrogenase: Rhola_00002320. Alternatively: UDP-N-acetylmuramate + NADP+ <=> UDP-N-acetyl-3-(1-carboxyvinyl)-D-glucosamine + NADPH + H+ (R03192, EC 1.3.1.98). Catalysed by UDP-N-acetylmuramate dehydrogenase: Rhola_00002320.

UDP-Glc biosynthesis, Glc => UDP-Glc (module M00549, complete in this genome)
(1) alpha-D-Glucose => alpha-D-Glucose 6-phosphate. ATP + alpha-D-Glucose <=> ADP + alpha-D-Glucose 6-phosphate (R01786, EC 2.7.1.2). Catalysed by glucokinase: Rhola_00008760. Alternatively: Polyphosphate + alpha-D-Glucose <=> Polyphosphate + alpha-D-Glucose 6-phosphate (R02189, EC 2.7.1.63). Catalysed by polyphosphate glucokinase: Rhola_00006610.
(2) alpha-D-Glucose 6-phosphate => D-Glucose 1-phosphate. D-Glucose 1-phosphate <=> alpha-D-Glucose 6-phosphate (R00959, EC 5.4.2.2). Catalysed by phosphoglucomutase: Rhola_00000650.
(3) D-Glucose 1-phosphate => UDP-glucose. UTP + D-Glucose 1-phosphate <=> Diphosphate + UDP-glucose (R00289, EC 2.7.7.9). Catalysed by UTP--glucose-1-phosphate uridylyltransferase: Rhola_00012960.

dTDP-L-Rha biosynthesis, Glc-1P => dTDP-L-Rha (module M00793, complete in this genome)
(1) D-Glucose 1-phosphate => dTDP-glucose. dTTP + D-Glucose 1-phosphate <=> Diphosphate + dTDP-glucose (R02328, EC 2.7.7.24). Catalysed by glucose-1-phosphate thymidylyltransferase: Rhola_00000190.
(2) dTDP-glucose => dTDP-4-oxo-6-deoxy-D-glucose. dTDP-glucose <=> dTDP-4-oxo-6-deoxy-D-glucose + H2O (R06513, EC 4.2.1.46). Catalysed by dTDP-glucose 4,6-dehydratase: Rhola_00000200.
(3) dTDP-4-oxo-6-deoxy-D-glucose <=> dTDP-4-dehydro-beta-L-rhamnose (R06514, EC 5.1.3.13). Catalysed by dTDP-4-dehydrorhamnose 3,5-epimerase: Rhola_00000170.
(4) dTDP-4-dehydro-beta-L-rhamnose => dTDP-L-rhamnose. dTDP-L-rhamnose + NADP+ <=> dTDP-4-dehydro-beta-L-rhamnose + NADPH + H+ (R02777, EC 1.1.1.133). Catalysed by dTDP-4-dehydrorhamnose reductase: Rhola_00000180, Rhola_00013390.

GDP-Man biosynthesis, Fru-6P => GDP-Man (module M01000, complete in this genome)
(1) D-Fructose 6-phosphate <=> D-Mannose 6-phosphate. D-Mannose 6-phosphate <=> D-Fructose 6-phosphate (R00772, EC 5.3.1.8). Catalysed by mannose-6-phosphate isomerase: Rhola_00011230.
(2) D-Mannose 6-phosphate <=> D-Mannose 1-phosphate (R01818, EC 5.4.2.8). Catalysed by phosphomannomutase: Rhola_00011180, Rhola_00011420.
(3) D-Mannose 1-phosphate => GDP-mannose. GTP + D-Mannose 1-phosphate <=> Diphosphate + GDP-mannose (R00885, EC 2.7.7.13). Catalysed by mannose-1-phosphate guanylyltransferase: Rhola_00011520.

Further reactions
UDP-glucose <=> UDP-alpha-D-galactose (R00291, EC 5.1.3.2). Catalysed by UDP-glucose 4-epimerase: Rhola_00012830.
D-Glucose 1-phosphate => ADP-glucose. ATP + D-Glucose 1-phosphate <=> Diphosphate + ADP-glucose (R00948, EC 2.7.7.27). Catalysed by glucose-1-phosphate adenylyltransferase: Rhola_00008030.
alpha-D-Glucose 6-phosphate <=> D-Fructose 6-phosphate (R13199, EC 5.3.1.9). Catalysed by glucose-6-phosphate isomerase: Rhola_00007850.
D-Fructose => D-Fructose 6-phosphate. ATP + D-Fructose <=> ADP + D-Fructose 6-phosphate (R00760, EC 2.7.1.4). Catalysed by fructokinase: Rhola_00002430.

Modules complete in this genome
UDP-Glc biosynthesis, Glc => UDP-Glc (M00549)
dTDP-L-Rha biosynthesis, Glc-1P => dTDP-L-Rha (M00793)
UDP-GlcNAc biosynthesis, prokaryotes, Fru-6P => UDP-GlcNAc (M00909)
UDP-MurNAc biosynthesis, Fru-6P => UDP-MurNAc (M00995)
GDP-Man biosynthesis, Fru-6P => GDP-Man (M01000)
